Bacillus_subtilis_subsp._subtilis_str._168_SEED_model (yw595/SEED): Pentose phosphate pathway
Organism: Bacillus subtilis subsp. subtilis str. 168
15 reactions and 15 genes.
The model file names no subsystems; reactions are grouped by the subsystem or pathway that their identifiers have in BiGG, VMH, KEGG or MetaCyc, so a group may be only a fragment of its pathway.

1. ATP:2-dehydro-3-deoxy-D-gluconate 6-phosphotransferase, EC 2.7.1.178, 2.7.1.45
   ATP + 2-keto-3-deoxygluconate <=> ADP + 2-Keto-3-deoxy-6-phosphogluconate  (cytosol)
   Genes: peg.2216

2. 2-dehydro-3-deoxy-D-gluconate-6-phosphate, EC 4.1.2.-, 4.1.2.14
   2-Keto-3-deoxy-6-phosphogluconate <=> Pyruvate + Glyceraldehyde3-phosphate  (cytosol)
   Genes: peg.2215

3. 2-Deoxy-D-ribose-5-phosphate acetaldehyde-lyase, EC 4.1.2.4
   deoxyribose-5-phosphate <=> Acetaldehyde + Glyceraldehyde3-phosphate  (cytosol)
   Genes: peg.3947

4. Sedoheptulose-7-phosphate:D-glyceraldehyde-3-phosphate, EC 2.2.1.1
   Glyceraldehyde3-phosphate + Sedoheptulose7-phosphate <=> ribose-5-phosphate + D-Xylulose5-phosphate  (cytosol)
   Genes: peg.1793

5. ATP:D-ribose 5-phosphotransferase, EC 2.7.1.15
   ATP + D-Ribose <=> ADP + ribose-5-phosphate  (cytosol)
   Genes: peg.3599

6. D-Ribose 1,5-phosphomutase, EC 5.4.2.7
   Ribose 1-phosphate <=> ribose-5-phosphate  (cytosol)
   Genes: peg.2355

7. D-Ribose-5-phosphate ketol-isomerase, EC 5.3.1.6
   ribose-5-phosphate <=> D-Ribulose5-phosphate  (cytosol)
   Genes: peg.3699

8. D-Ribulose-5-phosphate 3-epimerase, EC 5.1.3.1
   D-Ribulose5-phosphate <=> D-Xylulose5-phosphate  (cytosol)
   Genes: rpe

9. Sedoheptulose-7-phosphate:D-glyceraldehyde-3-phosphate, EC 2.2.1.2
   Glyceraldehyde3-phosphate + Sedoheptulose7-phosphate <=> D-fructose-6-phosphate + D-Erythrose4-phosphate  (cytosol)
   Genes: peg.3718

10. 2-Deoxy-D-ribose 1-phosphate 1,5-phosphomutase, EC 5.4.2.7
   deoxyribose-1-phosphate <=> deoxyribose-5-phosphate  (cytosol)
   Genes: peg.2355

11. 6-Phospho-D-glucono-1,5-lactone lactonohydrolase, EC 3.1.1.31
   H2O + 6-phospho-D-glucono-1-5-lactone <=> H+ + 6-Phospho-D-gluconate  (cytosol)
   Genes: X1

12. 6-Phospho-D-gluconate:NADP+ 2-oxidoreductase (decarboxylating), EC 1.1.1.351, 1.1.1.44
   NADP + 6-Phospho-D-gluconate => NADPH + CO2 + D-Ribulose5-phosphate  (cytosol)
   Genes: peg.2391gndA

13. ATP:D-Gluconate 6-phosphotransferase, EC 2.7.1.12
   ATP + GLCN <=> ADP + 6-Phospho-D-gluconate  (cytosol)
   Genes: peg.4012

14. D-glucose:NADP+ 1-oxidoreductase, EC 1.1.1.119
   NADP + D-Glucose <=> NADPH + H+ + Gluconolactone  (cytosol)
   Genes: (peg.394) or (peg.284)

15. D-Glucono-1,5-lactone lactonohydrolase, EC 3.1.1.17
   H2O + Gluconolactone <=> H+ + GLCN  (cytosol)
   Genes: X2